Biosynthesis of secondary metabolites - Pseudomonas ogarae SWRI108 (part 2 of 3)
KEGG pathway pza01110
Organism: Pseudomonas ogarae SWRI108 (Prokaryotes > Bacteria > other Gammaproteobacteria > Pseudomonas)
The steps and any description are KEGG's general ones. This genome's genes are matched to them by orthology.

## Siroheme biosynthesis, glutamyl-tRNA => siroheme (module M00846, partly present)
Step 7: Precorrin 2 <=> Sirohydrochlorin. Precorrin 2 + NAD+ <=> Sirohydrochlorin + NADH + H+ (R03947, EC 1.3.1.76). Catalysed by uroporphyrin-III C-methyltransferase / precorrin-2 dehydrogenase / sirohydrochlorin ferrochelatase: cysG.
Step 8: Sirohydrochlorin <=> Siroheme. Siroheme + 2 H+ <=> Fe2+ + Sirohydrochlorin (R02864, EC 4.99.1.4). Catalysed by uroporphyrin-III C-methyltransferase / precorrin-2 dehydrogenase / sirohydrochlorin ferrochelatase: cysG.

## Glyoxylate cycle (module M00012, partly present)
Step 1: Acetyl-CoA + Oxaloacetate <=> Citrate. Citrate + CoA <=> Acetyl-CoA + H2O + Oxaloacetate (R00351, EC 2.3.3.1, 2.3.3.5). Catalysed by citrate synthase: gltA (HU749_021850); 2-methylcitrate synthase: prpC (HU749_020810).
Step 2: Citrate <=> cis-Aconitate. Citrate <=> cis-Aconitate + H2O (R01325, EC 4.2.1.3). Catalysed by aconitate hydratase: acnA (HU749_010460); aconitate hydratase 2 / 2-methylisocitrate dehydratase: acnB (HU749_017775).
Step 3: cis-Aconitate <=> Isocitrate. Isocitrate <=> cis-Aconitate + H2O (R01900, EC 4.2.1.3). Catalysed by aconitate hydratase: acnA; aconitate hydratase 2 / 2-methylisocitrate dehydratase: acnB.
Step 4: Isocitrate <=> Glyoxylate. Isocitrate <=> Succinate + Glyoxylate (R00479, EC 4.1.3.1). Catalysed by isocitrate/methylisocitrate lyase: aceA (HU749_019010).
Step 5: Acetyl-CoA + Glyoxylate <=> (S)-Malate. (S)-Malate + CoA <=> Acetyl-CoA + H2O + Glyoxylate (R00472, EC 2.3.3.9). Catalysed by malate synthase: HU749_027445.
Step 6: (S)-Malate <=> Oxaloacetate. Reaction R00342. No gene is listed for this step.

## Trehalose biosynthesis, D-glucose-1P => trehalose (module M00565, partly present)
Step 1: D-Glucose 1-phosphate <=> ADP-glucose. Reaction R00948. No gene is listed for this step.
Step 2: ADP-glucose <=> Amylose. ADP-glucose + Amylose <=> ADP + Amylose (R02421, EC 2.4.1.21). Catalysed by starch synthase: glgA (HU749_016170).
Step 3: Amylose <=> Starch (R02110, EC 2.4.1.18). Catalysed by 1,4-alpha-glucan branching enzyme: glgB (HU749_011330).
Step 4: Starch <=> Maltodextrin. Starch + n H2O <=> (n+1) Maltodextrin (R11261, EC 3.2.1.68). Catalysed by isoamylase: glgX (HU749_016195).
Step 5: Maltodextrin <=> 1-alpha-D-[(1->4)-alpha-D-Glucosyl](n-1)-alpha-D-glucopyranoside (R01824, EC 5.4.99.15). Catalysed by (1->4)-alpha-D-glucan 1-alpha-D-glucosylmutase: HU749_016185.
Step 6: 1-alpha-D-[(1->4)-alpha-D-Glucosyl](n-1)-alpha-D-glucopyranoside <=> alpha,alpha-Trehalose. 1-alpha-D-[(1->4)-alpha-D-Glucosyl](n-1)-alpha-D-glucopyranoside + H2O <=> alpha,alpha-Trehalose + Maltodextrin (R11256, EC 3.2.1.141). Catalysed by maltooligosyltrehalose trehalohydrolase: treZ (HU749_016175).

## Ornithine-ammonia cycle (module M00978, partly present)
Step 1: Ammonia <=> L-Glutamine. ATP + L-Glutamate + Ammonia <=> ADP + Orthophosphate + L-Glutamine (R00253, EC 6.3.1.2). Catalysed by glutamine synthetase: glnA (HU749_002800), HU749_008405, HU749_011100, glnT (HU749_012790), HU749_022705, HU749_028555, HU749_028565.
Step 2: L-Glutamine <=> Carbamoyl phosphate. 2 ATP + L-Glutamine + HCO3- + H2O <=> 2 ADP + Orthophosphate + L-Glutamate + Carbamoyl phosphate (R00575, EC 6.3.5.5). Catalysed by carbamoyl-phosphate synthase large subunit: carB (HU749_005110); carbamoyl-phosphate synthase small subunit: carA (HU749_005105).
Step 3: Carbamoyl phosphate <=> L-Citrulline. Carbamoyl phosphate + L-Ornithine <=> Orthophosphate + L-Citrulline (R01398, EC 2.1.3.3). Catalysed by ornithine carbamoyltransferase: HU749_007550, argF (HU749_023230).
Step 4: L-Citrulline <=> N-(L-Arginino)succinate. ATP + L-Citrulline + L-Aspartate <=> AMP + Diphosphate + N-(L-Arginino)succinate (R01954, EC 6.3.4.5). Catalysed by argininosuccinate synthase: HU749_023180.
Step 5: N-(L-Arginino)succinate <=> L-Arginine. N-(L-Arginino)succinate <=> Fumarate + L-Arginine (R01086, EC 4.3.2.1). Catalysed by argininosuccinate lyase: argH (HU749_029000).
Step 6: L-Arginine <=> CO2 + Ammonia. Reaction R13308. No gene is listed for this step.

## C10-C20 isoprenoid biosynthesis, bacteria (module M00364, partly present)
Step 1: Dimethylallyl diphosphate + Isopentenyl diphosphate <=> Geranyl diphosphate. Dimethylallyl diphosphate + Isopentenyl diphosphate <=> Diphosphate + Geranyl diphosphate (R01658, EC 2.5.1.1). Catalysed by geranylgeranyl diphosphate synthase, type II: ispA (HU749_026540).
Step 2: Geranyl diphosphate + Isopentenyl diphosphate <=> trans,trans-Farnesyl diphosphate. Geranyl diphosphate + Isopentenyl diphosphate <=> Diphosphate + trans,trans-Farnesyl diphosphate (R02003, EC 2.5.1.10). Catalysed by geranylgeranyl diphosphate synthase, type II: ispA.
Step 3: trans,trans-Farnesyl diphosphate + Isopentenyl diphosphate <=> Geranylgeranyl diphosphate. trans,trans-Farnesyl diphosphate + Isopentenyl diphosphate <=> Diphosphate + Geranylgeranyl diphosphate (R02061, EC 2.5.1.29). Catalysed by geranylgeranyl diphosphate synthase, type II: ispA.

## Further reactions
* 3-Oxo-OPC8-CoA <=> OPC6-CoA. OPC6-CoA + Acetyl-CoA <=> CoA + 3-Oxo-OPC8-CoA (R07891, EC 2.3.1.16). Catalysed by acetyl-CoA acyltransferase: HU749_009255, fadA (HU749_010520).
* 3-Oxo-OPC6-CoA <=> OPC4-CoA. OPC4-CoA + Acetyl-CoA <=> CoA + 3-Oxo-OPC6-CoA (R07895, EC 2.3.1.16). Catalysed by acetyl-CoA acyltransferase: HU749_009255, fadA.
* 3-Oxo-OPC4-CoA <=> (+)-7-Isojasmonic acid CoA. (+)-7-Isojasmonic acid CoA + Acetyl-CoA <=> CoA + 3-Oxo-OPC4-CoA (R07899, EC 2.3.1.16). Catalysed by acetyl-CoA acyltransferase: HU749_009255, fadA.
* Acetyl-CoA <=> Acetoacetyl-CoA. 2 Acetyl-CoA <=> CoA + Acetoacetyl-CoA (R00238, EC 2.3.1.16, 2.3.1.9). Catalysed by acetyl-CoA C-acetyltransferase: HU749_004335, HU749_011345, HU749_012000, HU749_015915, HU749_021115; acetyl-CoA acyltransferase: HU749_009255, fadA.
* trans-Anhydromevalonate 5-phosphate <=> Isopentenyl phosphate. trans-Anhydromevalonate 5-phosphate <=> Isopentenyl phosphate + CO2 (R12895, EC 4.1.1.126). Catalysed by flavin prenyltransferase: ubiX.
* Chorismate <=> Isochorismate (R01717, EC 5.4.4.2). Catalysed by salicylate biosynthesis isochorismate synthase: HU749_012630.
* 1,4-Dihydroxy-2-naphthoyl-CoA <=> 1,4-Dihydroxy-2-naphthoate. 1,4-Dihydroxy-2-naphthoyl-CoA + H2O <=> 1,4-Dihydroxy-2-naphthoate + CoA (R07262, EC 3.1.2.28). Catalysed by 1,4-dihydroxy-2-naphthoyl-CoA hydrolase: HU749_021695.
* 2-Phosphoglycolate <=> Glycolate. 2-Phosphoglycolate + H2O <=> Glycolate + Orthophosphate (R01334, EC 3.1.3.18). Catalysed by phosphoglycolate phosphatase: HU749_001420, HU749_021380, HU749_027115.
* Glycolate + Oxygen <=> Glyoxylate + Hydrogen peroxide (R00475, EC 1.1.3.15). Catalysed by glycolate dehydrogenase FAD-linked subunit: glcD (HU749_019800); glycolate dehydrogenase FAD-binding subunit: glcE (HU749_019805); glycolate dehydrogenase iron-sulfur subunit: glcF (HU749_019810).
* Hydrogen peroxide <=> Oxygen. 2 Hydrogen peroxide <=> Oxygen + 2 H2O (R00009, EC 1.11.1.6). Catalysed by catalase: katE (HU749_001015), HU749_011000, HU749_012120, katB (HU749_025785), HU749_026755.
* Glyoxylate + L-Glutamate <=> 2-Oxoglutarate + Glycine. Glycine + 2-Oxoglutarate <=> Glyoxylate + L-Glutamate (R00372, EC 2.6.1.-). Catalysed by 2-aminoadipate transaminase: HU749_022025.
* Glycine <=> L-Serine. 5,10-Methylenetetrahydrofolate + Glycine + H2O <=> Tetrahydrofolate + L-Serine (R00945, EC 2.1.2.1). Catalysed by glycine hydroxymethyltransferase: HU749_020340, HU749_024690, HU749_025730, HU749_027590.
* Hydroxypyruvate <=> D-Glycerate. D-Glycerate + NAD+ <=> Hydroxypyruvate + NADH + H+ (R01388, EC 1.1.1.29, 1.1.1.81). Catalysed by glycerate dehydrogenase: HU749_005645; glyoxylate/hydroxypyruvate/2-ketogluconate reductase: HU749_024615; glyoxylate/hydroxypyruvate reductase: HU749_018575.
* Hydroxypyruvate <=> D-Glycerate. D-Glycerate + NADP+ <=> Hydroxypyruvate + NADPH + H+ (R01392, EC 1.1.1.79, 1.1.1.81). Catalysed by glyoxylate/hydroxypyruvate/2-ketogluconate reductase: HU749_024615; glyoxylate/hydroxypyruvate reductase: HU749_018575.
* Glycine <=> Ammonia. Glycine + Tetrahydrofolate + NAD+ <=> 5,10-Methylenetetrahydrofolate + Ammonia + CO2 + NADH + H+ (R01221, EC 1.4.1.27). Catalysed by glycine cleavage system P protein (glycine dehydrogenase): gcvP (HU749_023330); dihydrolipoyl dehydrogenase: lpdA (HU749_000720), lpdA (HU749_018165), lpdA (HU749_021815); glycine cleavage system T protein (aminomethyltransferase): HU749_012825, HU749_012840, gcvT (HU749_023340), gcvT (HU749_028710); glycine cleavage system H protein: gcvH (HU749_023325), gcvH (HU749_028705).
* Demethylmenaquinol <=> Menaquinol. Demethylmenaquinol + S-Adenosyl-L-methionine <=> Menaquinol + S-Adenosyl-L-homocysteine (R09736, EC 2.1.1.163). Catalysed by demethylmenaquinone methyltransferase / 2-methoxy-6-polyprenyl-1,4-benzoquinol methylase: ubiE.
* D-Fructose 6-phosphate <=> D-Mannose 6-phosphate. D-Mannose 6-phosphate <=> D-Fructose 6-phosphate (R00772, EC 5.3.1.8). Catalysed by mannose-1-phosphate guanylyltransferase / mannose-6-phosphate isomerase: HU749_024195.
* D-Mannose 6-phosphate <=> D-Mannose 1-phosphate (R01818, EC 5.4.2.8). Catalysed by phosphomannomutase / phosphoglucomutase: HU749_000120.
* D-Mannose 1-phosphate <=> GDP-mannose. GTP + D-Mannose 1-phosphate <=> Diphosphate + GDP-mannose (R00885, EC 2.7.7.13). Catalysed by mannose-1-phosphate guanylyltransferase / mannose-6-phosphate isomerase: HU749_024195.
* L-Galactose <=> L-Galactono-1,4-lactone. L-Galactose + NAD+ <=> L-Galactono-1,4-lactone + NADH + H+ (R07675, EC 1.1.1.122). Catalysed by D-threo-aldose 1-dehydrogenase: HU749_014880.
* Anthraniloyl-CoA <=> 2-Methylquinolin-4-ol. Anthraniloyl-CoA + 2 Malonyl-CoA <=> 2-Methylquinolin-4-ol + 3 CO2 + 3 CoA (R12049, EC 2.3.1.-). Catalysed by acyl carrier protein: HU749_003330, HU749_003335, HU749_010170, acpP (HU749_021340).
* Indoleglycerol phosphate <=> Indole. Indoleglycerol phosphate <=> Indole + D-Glyceraldehyde 3-phosphate (R02340, EC 4.2.1.20). Catalysed by tryptophan synthase alpha chain: trpA; tryptophan synthase beta chain: trpB.
* L-Methionine <=> S-Adenosyl-L-methionine. Orthophosphate + Diphosphate + S-Adenosyl-L-methionine <=> ATP + L-Methionine + H2O (R00177, EC 2.5.1.6). Catalysed by S-adenosylmethionine synthetase: metK (HU749_027875).
* L-4-Hydroxyphenylglycine + L-Arginine + L-Serine <=> Nocardicin G. 5 ATP + 3 L-4-Hydroxyphenylglycine + L-Arginine + L-Serine + H2O <=> 5 AMP + 5 Diphosphate + Nocardicin G + L-4-Hydroxyphenylglycyl-L-arginine (R10880). Catalysed by MbtH protein: HU749_009990.
* N6-Hydroxy-L-lysine <=> N6-Acetyl-N6-hydroxy-L-lysine. Acetyl-CoA + N6-Hydroxy-L-lysine <=> CoA + N6-Acetyl-N6-hydroxy-L-lysine (R03168, EC 2.3.1.102). Catalysed by acetyl CoA:N6-hydroxylysine acetyl transferase: HU749_009940.
* Siroheme <=> 12,18-Didecarboxysiroheme. Siroheme <=> 12,18-Didecarboxysiroheme + 2 CO2 (R12000, EC 4.1.1.111). Catalysed by siroheme decarboxylase: HU749_017115, HU749_017120, HU749_017125, HU749_017130.
* L-Arogenate <=> L-Phenylalanine. L-Arogenate <=> L-Phenylalanine + H2O + CO2 (R00691, EC 4.2.1.51, 4.2.1.91). Catalysed by cyclohexadienyl dehydratase: HU749_016545; chorismate mutase / prephenate dehydratase: pheA.
* 3-Dehydroshikimate <=> 3,4-Dihydroxybenzoate. 3-Dehydroshikimate <=> 3,4-Dihydroxybenzoate + H2O (R01627, EC 4.2.1.118). Catalysed by 3-dehydroshikimate dehydratase: HU749_025890.
* L-Glutamate + L-Cysteine => gamma-L-Glutamyl-L-cysteine. ATP + L-Glutamate + L-Cysteine <=> ADP + Orthophosphate + gamma-L-Glutamyl-L-cysteine (R00894, EC 6.3.2.2). Catalysed by glutamate---cysteine ligase: gshA (HU749_002335).
* trans,trans-Farnesyl diphosphate <=> di-trans,poly-cis-Undecaprenyl diphosphate. trans,trans-Farnesyl diphosphate + 8 Isopentenyl diphosphate <=> di-trans,poly-cis-Undecaprenyl diphosphate + 8 Diphosphate (R06447, EC 2.5.1.31). Catalysed by undecaprenyl diphosphate synthase: uppS (HU749_006580).
* trans,trans-Farnesyl diphosphate <=> all-trans-Octaprenyl diphosphate. trans,trans-Farnesyl diphosphate + 5 Isopentenyl diphosphate <=> all-trans-Octaprenyl diphosphate + 5 Diphosphate (R09248, EC 2.5.1.90). Catalysed by octaprenyl-diphosphate synthase: HU749_025655.
* Acyl-carrier protein + Malonyl-CoA <=> Malonyl-[acyl-carrier protein]. Malonyl-CoA + Acyl-carrier protein <=> CoA + Malonyl-[acyl-carrier protein] (R01626, EC 2.3.1.39). Catalysed by [acyl-carrier-protein] S-malonyltransferase: fabD (HU749_021350).
* Acetyl-CoA <=> Malonyl-CoA. ATP + Acetyl-CoA + HCO3- <=> ADP + Orthophosphate + Malonyl-CoA (R00742, EC 6.4.1.2). Catalysed by acetyl-CoA carboxylase, biotin carboxylase subunit: accC (HU749_004240); acetyl-CoA carboxylase carboxyl transferase subunit alpha: HU749_006640; acetyl-CoA carboxylase carboxyl transferase subunit beta: accD (HU749_020210); acetyl-CoA carboxylase biotin carboxyl carrier protein: accB (HU749_004245); acetyl-CoA/propionyl-CoA/long-chain acyl-CoA carboxylase, biotin carboxylase, biotin carboxyl carrier protein: HU749_025960.
* Acetaldehyde <=> Acetate. Acetaldehyde + NAD+ + H2O <=> Acetate + NADH + H+ (R00710, EC 1.2.1.3). Catalysed by aldehyde dehydrogenase (NAD+): HU749_012075, HU749_013315, HU749_018670, HU749_019385.
* Acetate <=> Acetyl-CoA. ATP + Acetate + CoA <=> AMP + Diphosphate + Acetyl-CoA (R00235, EC 6.2.1.1). Catalysed by acetyl-CoA synthetase: HU749_015925, acs (HU749_022850), acs (HU749_025380).
* Propanoyl-CoA + Acetyl-CoA <=> 2-Methylacetoacetyl-CoA. Propanoyl-CoA + Acetyl-CoA <=> CoA + 2-Methylacetoacetyl-CoA (R00927, EC 2.3.1.16). Catalysed by acetyl-CoA acyltransferase: HU749_009255, fadA.
* cis-beta-D-Glucosyl-2-hydroxycinnamate <=> cis-2-Hydroxycinnamate. cis-beta-D-Glucosyl-2-hydroxycinnamate + H2O <=> cis-2-Hydroxycinnamate + D-Glucose (R04998, EC 3.2.1.21). Catalysed by beta-glucosidase: bglX (HU749_008020).
* Acetaldehyde <=> Acetate. Acetaldehyde + NADP+ + H2O <=> Acetate + NADPH + H+ (R00711, EC 1.2.1.-). Catalysed by aldehyde dehydrogenase: HU749_015425, HU749_026280.
* Malonyl-CoA <=> Dodecanoyl-[acyl-carrier protein]. Malonyl-CoA + Acetyl-CoA <=> Dodecanoyl-[acyl-carrier protein] (R11671). Catalysed by 3-oxoacyl-[acyl-carrier protein] reductase: HU749_002300, fabG (HU749_003255), HU749_004330, HU749_011975, HU749_012490, HU749_012495, HU749_015695, HU749_016685, HU749_020870, fabG (HU749_021345), HU749_023120; enoyl-[acyl-carrier protein] reductase I: HU749_017700; [acyl-carrier-protein] S-malonyltransferase: fabD.
* 4-Hydroxybenzoyl-CoA <=> 4-Hydroxybenzoate. 4-Hydroxybenzoyl-CoA + H2O <=> 4-Hydroxybenzoate + CoA (R01301, EC 3.1.2.23). Catalysed by 4-hydroxybenzoyl-CoA thioesterase: ybgC (HU749_023435).
* L-Aspartate <=> Oxaloacetate. L-Aspartate + 2-Oxoglutarate <=> Oxaloacetate + L-Glutamate (R00355, EC 2.6.1.1). Catalysed by aspartate aminotransferase: HU749_008825.
* Oxaloacetate <=> Phosphoenolpyruvate. ATP + Oxaloacetate <=> ADP + Phosphoenolpyruvate + CO2 (R00341, EC 4.1.1.49). Catalysed by phosphoenolpyruvate carboxykinase (ATP): HU749_002380.
* Pyruvate <=> Phosphoenolpyruvate. ATP + Pyruvate + H2O <=> AMP + Phosphoenolpyruvate + Orthophosphate (R00199, EC 2.7.9.2). Catalysed by pyruvate, water dikinase: ppsA (HU749_010010).
* Pyruvate <=> Phosphoenolpyruvate. ATP + Pyruvate <=> ADP + Phosphoenolpyruvate (R00200, EC 2.7.1.40). Catalysed by pyruvate kinase: pyk (HU749_021920), pyk (HU749_023635).
* Pyruvate <=> Acetyl-CoA. Pyruvate + CoA + NAD+ <=> Acetyl-CoA + CO2 + NADH + H+ (R00209, EC 1.2.1.104). Catalysed by pyruvate dehydrogenase E1 component: aceE (HU749_003475), mdeB (HU749_012580); dihydrolipoyl dehydrogenase: lpdA; pyruvate dehydrogenase E2 component (dihydrolipoyllysine-residue acetyltransferase): aceF (HU749_003470), HU749_017285.
* 4-Coumarate <=> 4-Hydroxystyrene. 4-Coumarate <=> 4-Hydroxystyrene + CO2 (R02952, EC 4.1.1.102). Catalysed by flavin prenyltransferase: ubiX.
* Feruloyl-CoA <=> 4-Hydroxy-3-methoxyphenyl-beta-hydroxypropanoyl-CoA. Feruloyl-CoA + H2O <=> 4-Hydroxy-3-methoxyphenyl-beta-hydroxypropanoyl-CoA (R05772, EC 4.1.2.61). Catalysed by feruloyl-CoA hydratase/lyase: HU749_014410.
* 4-Hydroxy-3-methoxyphenyl-beta-hydroxypropanoyl-CoA <=> 4-Hydroxy-3-methoxy-benzaldehyde. 4-Hydroxy-3-methoxyphenyl-beta-hydroxypropanoyl-CoA <=> 4-Hydroxy-3-methoxy-benzaldehyde + Acetyl-CoA (R05773, EC 4.1.2.61). Catalysed by feruloyl-CoA hydratase/lyase: HU749_014410.
* Sinapyl alcohol <=> Syringyl lignin (R03919, EC 1.11.1.21). Catalysed by catalase-peroxidase: katG (HU749_004655).
* Dopamine <=> 3,4-Dihydroxyphenylacetaldehyde. Dopamine + H2O + Oxygen <=> 3,4-Dihydroxyphenylacetaldehyde + Ammonia + Hydrogen peroxide (R04300, EC 1.4.3.4). Catalysed by monoamine oxidase: HU749_027970.
* 4-Hydroxyphenylglyoxylate <=> L-4-Hydroxyphenylglycine. 4-Hydroxyphenylglyoxylate + L-Tyrosine <=> L-4-Hydroxyphenylglycine + 3-(4-Hydroxyphenyl)pyruvate (R06626, EC 2.6.1.103). Catalysed by (S)-3,5-dihydroxyphenylglycine transaminase: HU749_021600.
* L-Tyrosine <=> 3-(4-Hydroxyphenyl)pyruvate. L-Tyrosine + 2-Oxoglutarate <=> 3-(4-Hydroxyphenyl)pyruvate + L-Glutamate (R00734, EC 2.6.1.1, 2.6.1.57, 2.6.1.9). Catalysed by aspartate aminotransferase: HU749_008825; histidinol-phosphate aminotransferase: hisC; aromatic-amino-acid transaminase: HU749_020325.
* Coniferyl alcohol <=> Guaiacyl lignin (R02596, EC 1.11.1.21). Catalysed by catalase-peroxidase: katG.
* 4-Coumaryl alcohol <=> p-Hydroxyphenyl lignin (R04007, EC 1.11.1.21). Catalysed by catalase-peroxidase: katG.
* Dimethylallyl diphosphate <=> tRNA containing 6-isopentenyladenosine. Dimethylallyl diphosphate + tRNA adenine <=> Diphosphate + tRNA containing 6-isopentenyladenosine (R01122, EC 2.5.1.75). Catalysed by tRNA dimethylallyltransferase: miaA (HU749_003750).
* Dimethylallyl diphosphate <=> 1-Hydroxy-2-methyl-2-butenyl 4-diphosphate. Dimethylallyl diphosphate + 2 Oxidized ferredoxin + H2O <=> 1-Hydroxy-2-methyl-2-butenyl 4-diphosphate + 2 Reduced ferredoxin + 2 H+ (R08210, EC 1.17.7.4). Catalysed by 4-hydroxy-3-methylbut-2-en-1-yl diphosphate reductase: ispH.
* Menaquinone <=> Menaquinol. Menaquinone + H+ + NADH <=> Menaquinol + NAD+ (R02964, EC 1.6.5.2). Catalysed by NAD(P)H dehydrogenase (quinone): HU749_016055; NAD(P)H dehydrogenase (quinone): wrbA (HU749_022560).
* 2,3-Dihydroxybenzoate <=> Enterochelin. 6 ATP + 3 2,3-Dihydroxybenzoate + 3 L-Serine <=> Enterochelin + 6 AMP + 6 Diphosphate (R07644, EC 6.3.2.14). Catalysed by enterobactin synthetase component D / holo-[acyl-carrier protein] synthase: HU749_022630; 2,3-dihydroxybenzoate---[aryl-carrier protein] ligase: HU749_012645.
* Isochorismate <=> Salicylate. Isochorismate <=> Salicylate + Pyruvate (R06602, EC 4.2.99.21). Catalysed by isochorismate pyruvate lyase: HU749_012635, HU749_014280.
* Phylloquinol <=> Phylloquinone. Phylloquinone + NADH + H+ <=> Phylloquinol + NAD+ (R03816, EC 1.6.5.2). Catalysed by NAD(P)H dehydrogenase (quinone): HU749_016055; NAD(P)H dehydrogenase (quinone): wrbA.
* Diacetyl <=> (S)-Acetoin. Diacetyl + NADH + H+ <=> (S)-Acetoin + NAD+ (R09078, EC 1.1.1.304). Catalysed by meso-butanediol dehydrogenase / (S,S)-butanediol dehydrogenase / diacetyl reductase: HU749_016680.
* L-Valine <=> 3-Methyl-2-oxobutanoic acid. L-Valine + Pyruvate <=> 3-Methyl-2-oxobutanoic acid + L-Alanine (R01215, EC 2.6.1.66). Catalysed by alanine-synthesizing transaminase: HU749_009750.
* L-Valine <=> 3-Methyl-2-oxobutanoic acid. L-Valine + H2O + NAD+ <=> 3-Methyl-2-oxobutanoic acid + Ammonia + NADH + H+ (R01434, EC 1.4.1.9). Catalysed by leucine dehydrogenase: HU749_024695.
* L-Isoleucine <=> (S)-3-Methyl-2-oxopentanoic acid. L-Isoleucine + NAD+ + H2O <=> (S)-3-Methyl-2-oxopentanoic acid + Ammonia + NADH + H+ (R02196, EC 1.4.1.9). Catalysed by leucine dehydrogenase: HU749_024695.
* 2-Oxoglutarate <=> Succinyl-CoA. 2-Oxoglutarate + CoA + NAD+ <=> Succinyl-CoA + CO2 + NADH + H+ (R08549, EC 1.2.1.105). Catalysed by 2-oxoglutarate dehydrogenase E1 component: HU749_021825; dihydrolipoyl dehydrogenase: lpdA; 2-oxoglutarate dehydrogenase E2 component (dihydrolipoamide succinyltransferase): odhB (HU749_021820).
* L-Glutamate <=> 2-Oxoglutarate. 2 L-Glutamate + NADP+ <=> L-Glutamine + 2-Oxoglutarate + NADPH + H+ (R00114, EC 1.4.1.13). Catalysed by glutamate synthase (NADPH) large chain: gltB (HU749_003135); glutamate synthase (NADPH) small chain: HU749_003140.
* L-Glutamate <=> L-Glutamyl 5-phosphate. ATP + L-Glutamate <=> ADP + L-Glutamyl 5-phosphate (R00239, EC 2.7.2.11). Catalysed by glutamate 5-kinase: proB (HU749_025635).
* L-Glutamate <=> N-Acetyl-L-glutamate. Acetyl-CoA + L-Glutamate <=> CoA + N-Acetyl-L-glutamate (R00259, EC 2.3.1.1). Catalysed by glutamate N-acetyltransferase / amino-acid N-acetyltransferase: argJ (HU749_023535); amino-acid N-acetyltransferase: argA (HU749_028660).
* N-Acetyl-L-glutamate <=> N-Acetyl-L-glutamate 5-phosphate. ATP + N-Acetyl-L-glutamate <=> ADP + N-Acetyl-L-glutamate 5-phosphate (R02649, EC 2.7.2.8). Catalysed by acetylglutamate kinase: argB (HU749_000125).
* L-Glutamate + L-Aspartate 4-semialdehyde <=> 2-Oxoglutarate + L-2,4-Diaminobutanoate (R06977, EC 2.6.1.76). Catalysed by diaminobutyrate-2-oxoglutarate transaminase: HU749_009985, HU749_013530.
* Uroporphyrinogen I <=> Coproporphyrinogen I. Uroporphyrinogen I <=> Coproporphyrinogen I + 4 CO2 (R04972, EC 4.1.1.37). Catalysed by uroporphyrinogen decarboxylase: hemE.
* Protoporphyrin <=> Magnesium protoporphyrin. ATP + Protoporphyrin + Magnesium cation + H2O <=> ADP + Orthophosphate + Magnesium protoporphyrin + 2 H+ (R03877, EC 6.6.1.1). Catalysed by magnesium chelatase subunit I: HU749_011570.
* Heme <=> Heme O. Heme + H2O + trans,trans-Farnesyl diphosphate <=> Heme O + Diphosphate (R07411, EC 2.5.1.141). Catalysed by heme o synthase: cyoE (HU749_001330), cyoE (HU749_024560).
* Heme O <=> Heme A. Heme O + H2O + 2 Acceptor <=> Heme A + 2 Reduced acceptor (R07412, EC 1.17.99.9). Catalysed by heme a synthase: HU749_001335.
* Heme <=> Biliverdin-IX-delta. Heme + 3 Reduced acceptor + 3 Oxygen <=> Biliverdin-IX-delta + CO + Fe2+ + 3 Acceptor + 3 H2O (R11816, EC 1.14.99.58). Catalysed by heme oxygenase (biliverdin-IX-beta and delta-forming): HU749_007580; heme oxygenase (biliverdin-IX-beta and delta-forming): HU749_023115.
* 3-Phospho-D-glycerate <=> 3-Phospho-D-glyceroyl phosphate. ATP + 3-Phospho-D-glycerate <=> ADP + 3-Phospho-D-glyceroyl phosphate (R01512, EC 2.7.2.3). Catalysed by phosphoglycerate kinase: HU749_027850.
* 3-Phospho-D-glycerate <=> 3-Phosphonooxypyruvate. 3-Phospho-D-glycerate + NAD+ <=> 3-Phosphonooxypyruvate + NADH + H+ (R01513, EC 1.1.1.95). Catalysed by D-3-phosphoglycerate dehydrogenase / 2-oxoglutarate reductase: serA (HU749_002220).
* Glycine <=> Hydrogen cyanide. Glycine + 2 Acceptor <=> Hydrogen cyanide + CO2 + 2 Reduced acceptor (R05704, EC 1.4.99.5). Catalysed by hydrogen cyanide synthase HcnA: hcnA (HU749_018045); hydrogen cyanide synthase HcnB: hcnB (HU749_018040); hydrogen cyanide synthase HcnC: hcnC (HU749_018035).
* L-Serine <=> Pyruvate. L-Serine <=> Pyruvate + Ammonia (R00220, EC 4.3.1.17, 4.3.1.19). Catalysed by L-serine dehydratase: HU749_023335, HU749_027715; threonine dehydratase: ilvA (HU749_002190), HU749_013810, ilvA (HU749_014625), eutB (HU749_024505).
* L-Serine <=> O-Phospho-L-serine. O-Phospho-L-serine + H2O <=> L-Serine + Orthophosphate (R00582, EC 3.1.3.3). Catalysed by phosphoserine phosphatase: serB (HU749_003675); phosphoserine / homoserine phosphotransferase: thrH.
* O-Phospho-L-serine <=> 3-Phosphonooxypyruvate. O-Phospho-L-serine + 2-Oxoglutarate <=> 3-Phosphonooxypyruvate + L-Glutamate (R04173, EC 2.6.1.52). Catalysed by phosphoserine aminotransferase: serC (HU749_009345).
* L-Cystathionine <=> L-Cysteine. L-Cystathionine + H2O <=> L-Cysteine + Ammonia + 2-Oxobutanoate (R01001, EC 4.4.1.1). Catalysed by cystathionine gamma-lyase / homocysteine desulfhydrase: HU749_021595.
* L-Cystathionine <=> L-Homocysteine. L-Cystathionine + H2O <=> L-Homocysteine + Ammonia + Pyruvate (R01286, EC 4.4.1.13). Catalysed by cysteine-S-conjugate beta-lyase: HU749_015560.
* L-Homocysteine <=> L-Methionine. 5-Methyltetrahydrofolate + L-Homocysteine <=> Tetrahydrofolate + L-Methionine (R00946, EC 2.1.1.13). Catalysed by 5-methyltetrahydrofolate--homocysteine methyltransferase: metH (HU749_011525).
* 2-(2'-Methylthio)ethylmalic acid <=> 3-(2'-Methylthio)ethylmalic acid (R08620, EC 4.2.1.170). Catalysed by 3-isopropylmalate/(R)-2-methylmalate dehydratase large subunit: leuC.
* 2-Oxo-5-methylthiopentanoic acid <=> Homomethionine. 2-Oxo-5-methylthiopentanoic acid + L-Amino acid <=> Homomethionine + 2-Oxo acid (R08622, EC 2.6.1.-). Catalysed by branched-chain amino acid aminotransferase: HU749_018170.
* L-Homocysteine <=> L-Methionine. 5-Methyltetrahydropteroyltri-L-glutamate + L-Homocysteine <=> Tetrahydropteroyltri-L-glutamate + L-Methionine (R04405, EC 2.1.1.14). Catalysed by 5-methyltetrahydropteroyltriglutamate--homocysteine methyltransferase: metE (HU749_023740).
* D-Glycerate <=> 2-Phospho-D-glycerate. D-Glycerate + ATP <=> 2-Phospho-D-glycerate + ADP (R08572, EC 2.7.1.165). Catalysed by glycerate 2-kinase: HU749_018245; glycerate 2-kinase: HU749_021915.
* 2-Phospho-D-glycerate <=> Phosphoenolpyruvate. 2-Phospho-D-glycerate <=> Phosphoenolpyruvate + H2O (R00658, EC 4.2.1.11). Catalysed by enolase 1/2/3: eno (HU749_006660).
* 2-Phospho-D-glycerate <=> 3-Phospho-D-glycerate (R01518, EC 5.4.2.12). Catalysed by 2,3-bisphosphoglycerate-independent phosphoglycerate mutase: gpmI (HU749_002745).
* Ammonia <=> Carbamoyl phosphate. ATP + Ammonia + HCO3- <=> ADP + Carbamoyl phosphate + H2O (R00150, EC 2.7.2.2). Catalysed by carbamate kinase: arcC (HU749_007545).
* Ammonia <=> L-Glutamine. L-Glutamine + H2O <=> L-Glutamate + Ammonia (R00256, EC 3.5.1.2, 6.3.5.5). Catalysed by glutaminase: glsB (HU749_011395); carbamoyl-phosphate synthase large subunit: carB; carbamoyl-phosphate synthase small subunit: carA.
* L-Proline <=> (S)-1-Pyrroline-5-carboxylate. L-Proline + NAD+ <=> (S)-1-Pyrroline-5-carboxylate + NADH + H+ (R01248, EC 1.5.1.2). Catalysed by pyrroline-5-carboxylate reductase: HU749_019300, HU749_028130.
* L-Proline <=> (S)-1-Pyrroline-5-carboxylate. L-Proline + NADP+ <=> (S)-1-Pyrroline-5-carboxylate + NADPH + H+ (R01251, EC 1.5.1.2). Catalysed by pyrroline-5-carboxylate reductase: HU749_019300, HU749_028130.
* L-Proline <=> (S)-1-Pyrroline-5-carboxylate. L-Proline + Quinone <=> (S)-1-Pyrroline-5-carboxylate + Hydroquinone (R01253, EC 1.5.5.2). Catalysed by RHH-type transcriptional regulator, proline utilization regulon repressor / proline dehydrogenase / delta 1-pyrroline-5-carboxylate dehydrogenase: putA (HU749_003425).
* ATP + Glycerol <=> ADP + sn-Glycerol 3-phosphate (R00847, EC 2.7.1.30). Catalysed by glycerol kinase: glpK (HU749_023255).
* Links D-Glyceraldehyde and D-Glycerate. D-Glyceraldehyde + NAD+ + H2O <=> D-Glycerate + NADH + H+ (R01752, EC 1.2.1.3). Catalysed by aldehyde dehydrogenase (NAD+): HU749_012075, HU749_013315, HU749_018670, HU749_019385.
* Links Triacylglycerol and 1,2-Diacyl-sn-glycerol. Triacylglycerol + H2O <=> 1,2-Diacyl-sn-glycerol + Fatty acid (R02250, EC 3.1.1.3). Catalysed by triacylglycerol lipase: HU749_004005, HU749_011700.
* CDP-diacylglycerol <=> Phosphatidylserine. CDP-diacylglycerol + L-Serine <=> CMP + Phosphatidylserine (R01800, EC 2.7.8.8). Catalysed by CDP-diacylglycerol---serine O-phosphatidyltransferase: pssA (HU749_015935); CDP-diacylglycerol---serine O-phosphatidyltransferase: pssA (HU749_025235).
* Phosphatidylserine <=> Phosphatidylethanolamine. Phosphatidylserine <=> Phosphatidylethanolamine + CO2 (R02055, EC 4.1.1.65). Catalysed by phosphatidylserine decarboxylase: psd (HU749_003685).
* Phosphatidate <=> CDP-diacylglycerol. CTP + Phosphatidate <=> Diphosphate + CDP-diacylglycerol (R01799, EC 2.7.7.41). Catalysed by phosphatidate cytidylyltransferase: HU749_006585, HU749_026460.
* Phosphatidate <=> 1-Acyl-sn-glycerol 3-phosphate. Phosphatidate + CoA <=> 1-Acyl-sn-glycerol 3-phosphate + Acyl-CoA (R02241, EC 2.3.1.51). Catalysed by 1-acyl-sn-glycerol-3-phosphate acyltransferase: HU749_000930, HU749_021095.
* 1,2-Diacyl-sn-glycerol <=> Phosphatidate. ATP + 1,2-Diacyl-sn-glycerol <=> ADP + Phosphatidate (R02240, EC 2.7.1.107). Catalysed by diacylglycerol kinase (ATP): HU749_007210.
* ADP <=> ATP. ATP + NDP <=> ADP + Nucleoside triphosphate (R00331, EC 2.7.4.6). Catalysed by nucleoside-diphosphate kinase: ndk (HU749_006000).
* L-Glutamate 5-semialdehyde <=> L-Glutamyl 5-phosphate. L-Glutamate 5-semialdehyde + Orthophosphate + NADP+ <=> L-Glutamyl 5-phosphate + NADPH + H+ (R03313, EC 1.2.1.41). Catalysed by glutamate-5-semialdehyde dehydrogenase: HU749_026215.
* N-Acetyl-L-glutamate 5-semialdehyde <=> N-Acetyl-L-glutamate 5-phosphate. N-Acetyl-L-glutamate 5-semialdehyde + Orthophosphate + NADP+ <=> N-Acetyl-L-glutamate 5-phosphate + NADPH + H+ (R03443, EC 1.2.1.38). Catalysed by N-acetyl-gamma-glutamyl-phosphate reductase: argC (HU749_014160), argC (HU749_027045).
* L-Ornithine <=> Putrescine. L-Ornithine <=> Putrescine + CO2 (R00670, EC 4.1.1.17). Catalysed by ornithine decarboxylase: HU749_005280.
* L-Ornithine <=> L-Proline. L-Ornithine <=> L-Proline + Ammonia (R00671, EC 4.3.1.12). Catalysed by ornithine cyclodeaminase: HU749_015780.
* sn-Glycerol 3-phosphate <=> Glycerone phosphate. sn-Glycerol 3-phosphate + NAD+ <=> Glycerone phosphate + NADH + H+ (R00842, EC 1.1.1.94). Catalysed by glycerol-3-phosphate dehydrogenase (NAD(P)+): HU749_021710.
